A KEGG organism pathway
Organism: Heterobasidion irregulare (Eukaryotes > Fungi > Basidiomycetes > Agaricomycetes)
Derived from the reference map by orthology, which does not show that the pathway is active here.
Only part of this genome's gene assignments is listed here.

## Reaction sequence 1
1) D-Fructose 6-phosphate => D-Glucosamine 6-phosphate. L-Glutamine + D-Fructose 6-phosphate <=> L-Glutamate + D-Glucosamine 6-phosphate (R00768, EC 2.6.1.16). Catalysed by glutamine---fructose-6-phosphate transaminase (isomerizing): HETIRDRAFT_148679.
2) D-Glucosamine 6-phosphate => N-Acetyl-D-glucosamine 6-phosphate. Acetyl-CoA + D-Glucosamine 6-phosphate <=> CoA + N-Acetyl-D-glucosamine 6-phosphate (R02058, EC 2.3.1.4). Catalysed by glucosamine-phosphate N-acetyltransferase: HETIRDRAFT_446881.
3) N-Acetyl-D-glucosamine 6-phosphate <=> N-Acetyl-alpha-D-glucosamine 1-phosphate (R08193, EC 5.4.2.3). Catalysed by phosphoacetylglucosamine mutase: HETIRDRAFT_442968.
4) N-Acetyl-alpha-D-glucosamine 1-phosphate => UDP-N-acetyl-alpha-D-glucosamine. UTP + N-Acetyl-alpha-D-glucosamine 1-phosphate <=> Diphosphate + UDP-N-acetyl-alpha-D-glucosamine (R00416, EC 2.7.7.23). Catalysed by UDP-N-acetylglucosamine/UDP-N-acetylgalactosamine diphosphorylase: HETIRDRAFT_308185.

## Reaction sequence 2
1) alpha-D-Glucose => alpha-D-Glucose 6-phosphate. ATP + alpha-D-Glucose <=> ADP + alpha-D-Glucose 6-phosphate (R01786, EC 2.7.1.1). Catalysed by hexokinase: HETIRDRAFT_155537, HETIRDRAFT_389219.
2) alpha-D-Glucose 6-phosphate => D-Glucose 1-phosphate. D-Glucose 1-phosphate <=> alpha-D-Glucose 6-phosphate (R00959, EC 5.4.2.2). Catalysed by phosphoglucomutase: HETIRDRAFT_386831.
3) D-Glucose 1-phosphate => UDP-glucose. UTP + D-Glucose 1-phosphate <=> Diphosphate + UDP-glucose (R00289, EC 2.7.7.9). Catalysed by UTP--glucose-1-phosphate uridylyltransferase: HETIRDRAFT_440487, HETIRDRAFT_440489.

## Reaction sequence 3
1) D-Mannose => D-Mannose 6-phosphate. ATP + D-Mannose <=> ADP + D-Mannose 6-phosphate (R01326, EC 2.7.1.1). Catalysed by hexokinase: HETIRDRAFT_155537, HETIRDRAFT_389219.
2) D-Mannose 6-phosphate <=> D-Mannose 1-phosphate (R01818, EC 5.4.2.8). Catalysed by phosphomannomutase: HETIRDRAFT_323964.
3) D-Mannose 1-phosphate => GDP-mannose. GTP + D-Mannose 1-phosphate <=> Diphosphate + GDP-mannose (R00885, EC 2.7.7.13). Catalysed by mannose-1-phosphate guanylyltransferase: HETIRDRAFT_475859.

## Reaction sequence 4
1) alpha-D-Galactose => alpha-D-Galactose 1-phosphate. ATP + alpha-D-Galactose <=> ADP + alpha-D-Galactose 1-phosphate (R01092, EC 2.7.1.6). Catalysed by galactokinase: HETIRDRAFT_439818.
2) alpha-D-Galactose 1-phosphate => UDP-alpha-D-galactose. UDP-glucose + alpha-D-Galactose 1-phosphate <=> D-Glucose 1-phosphate + UDP-alpha-D-galactose (R00955, EC 2.7.7.12). Catalysed by UDPglucose--hexose-1-phosphate uridylyltransferase: HETIRDRAFT_470722.

## Reaction sequence 5
1) GDP-mannose => GDP-4-dehydro-6-deoxy-D-mannose. GDP-mannose <=> GDP-4-dehydro-6-deoxy-D-mannose + H2O (R00888, EC 4.2.1.47). Catalysed by GDPmannose 4,6-dehydratase: HETIRDRAFT_388763.
2) GDP-4-dehydro-6-deoxy-D-mannose => GDP-L-fucose. GDP-L-fucose + NADP+ <=> GDP-4-dehydro-6-deoxy-D-mannose + NADPH + H+ (R05692, EC 1.1.1.271). Catalysed by GDP-L-fucose synthase: HETIRDRAFT_388762.

## Reaction sequence 6 (genes listed for only part of it)
1) UDP-glucose => UDP-glucuronate. UDP-glucose + H2O + 2 NAD+ <=> UDP-glucuronate + 2 NADH + 2 H+ (R00286, EC 1.1.1.22). Catalysed by UDPglucose 6-dehydrogenase: HETIRDRAFT_460547.
2) UDP-glucuronate => UDP-D-xylose. UDP-glucuronate <=> UDP-D-xylose + CO2 (R01384, EC 4.1.1.35). Catalysed by UDP-glucuronate decarboxylase: HETIRDRAFT_408559.
3) UDP-D-xylose <=> UDP-L-arabinose. Reaction R01473.

## Further reactions
D-Fructose 6-phosphate <=> D-Mannose 6-phosphate. D-Mannose 6-phosphate <=> D-Fructose 6-phosphate (R00772, EC 5.3.1.8). Catalysed by mannose-6-phosphate isomerase: HETIRDRAFT_473320.
N-Acetyl-alpha-D-galactosamine 1-phosphate => UDP-N-acetyl-D-galactosamine. UTP + N-Acetyl-alpha-D-galactosamine 1-phosphate <=> Diphosphate + UDP-N-acetyl-D-galactosamine (R10183, EC 2.7.7.83). Catalysed by UDP-N-acetylglucosamine/UDP-N-acetylgalactosamine diphosphorylase: HETIRDRAFT_308185.
myo-Inositol => D-Glucuronate. myo-Inositol + Oxygen <=> D-Glucuronate + H2O (R01184, EC 1.13.99.1). Catalysed by inositol oxygenase: HETIRDRAFT_325916.
UDP-glucose <=> UDP-alpha-D-galactose (R00291, EC 5.1.3.2). Catalysed by UDP-glucose 4-epimerase: HETIRDRAFT_468124.
alpha-D-Glucose 6-phosphate <=> D-Fructose 6-phosphate (R13199, EC 5.3.1.9). Catalysed by glucose-6-phosphate isomerase: HETIRDRAFT_157649, HETIRDRAFT_163029, HETIRDRAFT_446210, HETIRDRAFT_453814.
D-Fructose => D-Fructose 6-phosphate. ATP + D-Fructose <=> ADP + D-Fructose 6-phosphate (R00760, EC 2.7.1.1). Catalysed by hexokinase: HETIRDRAFT_155537, HETIRDRAFT_389219.
D-Glucosamine => D-Glucosamine 6-phosphate. ATP + D-Glucosamine <=> ADP + D-Glucosamine 6-phosphate (R01961, EC 2.7.1.1). Catalysed by hexokinase: HETIRDRAFT_155537, HETIRDRAFT_389219.

This pathway is Biosynthesis of nucleotide sugars - Heterobasidion irregulare.
KEGG pathway hir01250
Class: Pathway map

## Modules complete in this genome
UDP-Glc biosynthesis, Glc => UDP-Glc (M00549)
UDP-Gal biosynthesis, Gal => UDP-Gal (M00554)
UDP-GlcNAc biosynthesis, eukaryotes, Fru-6P => UDP-GlcNAc (M00892)
GDP-L-Fuc biosynthesis, GDP-Man => GDP-L-Fuc (M01016)
GDP-Man biosynthesis, Man => GDP-Man (M01015)
GDP-Man biosynthesis, Fru-6P => GDP-Man (M01000)
